xanthine and xanthosine salvage in an organism or community that the file does not name
Subsystem of Rectum.out.p_ctg.gfa.seq.fa.len.circular.fa.160 (ParkinsonLab/ChickenGIT_modeling), a genome-scale metabolic model of an organism or community that the file does not name. It holds 13 reactions and 4 genes.

- Phosphate + Adenosine <=> Adenine + Ribose 1-phosphate in the cytosol. Adenosine:phosphate alpha-D-ribosyltransferase (EC 2.4.2.1), encoded by Rectum_out_p_ctg_gfa_seq_fa_len_circular_364871_365668 or Rectum_out_p_ctg_gfa_seq_fa_len_circular_435691_436479.
- Phosphate + Deoxyadenosine <=> Adenine + deoxyribose-1-phosphate in the cytosol. Deoxyadenosine:orthophosphate ribosyltransferase (EC 2.4.2.1), encoded by Rectum_out_p_ctg_gfa_seq_fa_len_circular_364871_365668 or Rectum_out_p_ctg_gfa_seq_fa_len_circular_435691_436479.
- Phosphate + Deoxyguanosine <=> Guanine + deoxyribose-1-phosphate in the cytosol. Deoxyguanosine:orthophosphate ribosyltransferase (EC 2.4.2.2, 2.4.2.4), encoded by Rectum_out_p_ctg_gfa_seq_fa_len_circular_1667709_1668977 or Rectum_out_p_ctg_gfa_seq_fa_len_circular_364871_365668 or Rectum_out_p_ctg_gfa_seq_fa_len_circular_435691_436479.
- PRPP + Guanine => H+ + PPi + GMP in the cytosol. GMP:diphosphate 5-phospho-alpha-D-ribosyltransferase (EC 2.4.2.22), encoded by Rectum_out_p_ctg_gfa_seq_fa_len_circular_50303_49737.
- Phosphate + Guanosine <=> Ribose 1-phosphate + Guanine in the cytosol. guanosine:phosphate alpha-D-ribosyltransferase (EC 2.4.2.1), encoded by Rectum_out_p_ctg_gfa_seq_fa_len_circular_364871_365668 or Rectum_out_p_ctg_gfa_seq_fa_len_circular_435691_436479.
- Phosphate + Inosine <=> Ribose 1-phosphate + HYXN in the cytosol. inosine:phosphate alpha-D-ribosyltransferase (EC 2.4.2.1), encoded by Rectum_out_p_ctg_gfa_seq_fa_len_circular_364871_365668 or Rectum_out_p_ctg_gfa_seq_fa_len_circular_435691_436479.
- Phosphate + Deoxyinosine <=> HYXN + deoxyribose-1-phosphate in the cytosol. Deoxyinosine:orthophosphate ribosyltransferase (EC 2.4.2.2, 2.4.2.4), encoded by Rectum_out_p_ctg_gfa_seq_fa_len_circular_1667709_1668977 or Rectum_out_p_ctg_gfa_seq_fa_len_circular_364871_365668 or Rectum_out_p_ctg_gfa_seq_fa_len_circular_435691_436479.
- Phosphate + Deoxyuridine <=> Uracil + deoxyribose-1-phosphate in the cytosol. deoxyuridine:orthophosphate 2-deoxy-D-ribosyltransferase (EC 2.4.2.2, 2.4.2.4), encoded by Rectum_out_p_ctg_gfa_seq_fa_len_circular_1667709_1668977 or Rectum_out_p_ctg_gfa_seq_fa_len_circular_364871_365668 or Rectum_out_p_ctg_gfa_seq_fa_len_circular_435691_436479.
- Phosphate + Nebularine <=> Ribose 1-phosphate + Purine in the cytosol. purine-nucleoside:phosphate ribosyltransferase (EC 2.4.2.1), encoded by Rectum_out_p_ctg_gfa_seq_fa_len_circular_364871_365668 or Rectum_out_p_ctg_gfa_seq_fa_len_circular_435691_436479.
- Phosphate + N-Ribosylnicotinamide => H+ + Ribose 1-phosphate + Nicotinamide in the cytosol. N-Ribosylnicotinamide:orthophosphate ribosyltransferase (EC 2.4.2.1), encoded by Rectum_out_p_ctg_gfa_seq_fa_len_circular_364871_365668 or Rectum_out_p_ctg_gfa_seq_fa_len_circular_435691_436479.
- Phosphate + Nicotinate D-ribonucleoside => H+ + Ribose 1-phosphate + Niacin in the cytosol. Nicotinate D-ribonucleoside:orthophosphate ribosyltransferase (EC 2.4.2.1), encoded by Rectum_out_p_ctg_gfa_seq_fa_len_circular_364871_365668 or Rectum_out_p_ctg_gfa_seq_fa_len_circular_435691_436479.
- Phosphate + Xanthosine => Ribose 1-phosphate + XAN in the cytosol. Xanthosine:orthophosphate ribosyltransferase (EC 2.4.2.1), encoded by Rectum_out_p_ctg_gfa_seq_fa_len_circular_364871_365668 or Rectum_out_p_ctg_gfa_seq_fa_len_circular_435691_436479.
- PRPP + XAN => H+ + PPi + XMP in the cytosol. XMP:pyrophosphate phosphoribosyltransferase (EC 2.4.2.22), encoded by Rectum_out_p_ctg_gfa_seq_fa_len_circular_50303_49737.